model_glucose_p_ace_ethanol (bioasp/seed2lp): Transport, Outer Membrane Porin (part 1 of 2)
Organism: Escherichia coli str. K-12 substr. MG1655
270 reactions and 7 genes.
The model file names no subsystems; reactions are grouped by the subsystem or pathway that their identifiers have in BiGG, VMH, KEGG or MetaCyc, so a group may be only a fragment of its pathway.

reaction | equation | compartment | EC | gene rule | PMID
12PPDRtex: (R)-Propane-1,2-diol transport via diffusion (extracellular to periplasm) | (R)-Propane-1,2-diol [extracellular space] ⇌ (R)-Propane-1,2-diol [periplasm] | several | - | phoE or ompF or ompN or ompC | -
12PPDStex: (S)-Propane-1,2-diol transport via diffusion (extracellular to periplasm) | (S)-Propane-1,2-diol [extracellular space] ⇌ (S)-Propane-1,2-diol [periplasm] | several | - | phoE or ompF or ompN or ompC | -
23CAMPtex: 23cAMP transport via diffusion (extracellular to periplasm) | 2',3'-Cyclic AMP [extracellular space] ⇌ 2',3'-Cyclic AMP [periplasm] | several | - | phoE or ompF or ompN or ompC | -
23CCMPtex: 23cCMP transport via diffusion (extracellular to periplasm) | 2',3'-Cyclic CMP [extracellular space] ⇌ 2',3'-Cyclic CMP [periplasm] | several | - | phoE or ompF or ompN or ompC | -
23CGMPtex: 23cGMP transport via diffusion (extracellular to periplasm) | 2',3'-Cyclic GMP [extracellular space] ⇌ 2',3'-Cyclic GMP [periplasm] | several | - | phoE or ompF or ompN or ompC | -
23CUMPtex: 23cUMP transport via diffusion (extracellular to periplasm) | 2',3'-Cyclic UMP [extracellular space] ⇌ 2',3'-Cyclic UMP [periplasm] | several | - | phoE or ompF or ompN or ompC | -
23DAPPAtex: 2,3-diaminopropionate transport via diffusion | 2,3-diaminopropionate [extracellular space] ⇌ 2,3-diaminopropionate [periplasm] | several | - | phoE or ompF or ompN or ompC | -
26DAHtex: Meso-2,6-Diaminoheptanedioate transport via diffusion (extracellular to periplasm) | Meso-2,6-Diaminoheptanedioate [extracellular space] ⇌ Meso-2,6-Diaminoheptanedioate [periplasm] | several | - | phoE or ompF or ompN or ompC | -
34dhpactex: Dihydroxyphenylacetaldehyde transport via diffusion (extracellular to periplasm) | 3,4-Dihydroxyphenylacetaldehyde [extracellular space] ⇌ 3,4-Dihydroxyphenylacetaldehyde [periplasm] | several | - | phoE or ompF or ompN or ompC | -
3AMPtex: 3AMP transport via diffusion (extracellular to periplasm) | 3 AMP [extracellular space] ⇌ 3 AMP [periplasm] | several | - | phoE or ompF or ompN or ompC | -
3CMPtex: 3CMP transport via diffusion (extracellular to periplasm) | 3 CMP [extracellular space] ⇌ 3 CMP [periplasm] | several | - | phoE or ompF or ompN or ompC | -
3GMPtex: 3GMP transport via diffusion (extracellular to periplasm) | Guanosine 3 phosphate [extracellular space] ⇌ Guanosine 3 phosphate [periplasm] | several | - | ompF or ompN or ompC or phoE | -
5MTRtex: 5-Methylthio-D-ribose transport via proton diffusion (extracellular to periplasm) | 5-Methylthio-D-ribose [extracellular space] ⇌ 5-Methylthio-D-ribose [periplasm] | several | - | ompN or ompF or ompC or phoE | -
ABUTtex: 4-aminobutyrate transport via diffusion (extracellular to periplasm) | 4-Aminobutanoate [extracellular space] ⇌ 4-Aminobutanoate [periplasm] | several | - | phoE or ompF or ompN or ompC | -
3HPPtex: 3-hydroxypropionate transport via diffusion (extracellular to periplasm) | 3-Hydroxypropanoate [extracellular space] ⇌ 3-Hydroxypropanoate [periplasm] | several | - | ompN or ompF or ompC or phoE | -
ACACtex: Acetoacetate transport via diffusion (extracellular to periplasm) | Acetoacetate [extracellular space] ⇌ Acetoacetate [periplasm] | several | - | phoE or ompF or ompN or ompC | -
ACALDtex: Acetaldehyde transport via diffusion (extracellular to periplasm) | Acetaldehyde [extracellular space] ⇌ Acetaldehyde [periplasm] | several | - | phoE or ompF or ompN or ompC | -
ACGAL1Ptex: N-acetyl-D-galactosamine 1-phosphate transport via diffusion (extracellular to periplasm) | N-Acetyl-D-galactosamine 1-phosphate [extracellular space] ⇌ N-Acetyl-D-galactosamine 1-phosphate [periplasm] | several | - | phoE or ompF or ompN or ompC | -
ACGALtex: N-acetyl-D-galactosamine transport via diffusion (extracellular to periplasm) | N-Acetyl-D-galactosamine [extracellular space] ⇌ N-Acetyl-D-galactosamine [periplasm] | several | - | phoE or ompF or ompN or ompC | -
ACGAM1Ptex: N-acetyl-D-glucosamine 1-phosphate transport via diffusion (extracellular to periplasm) | N-Acetyl-D-glucosamine 1-phosphate [extracellular space] ⇌ N-Acetyl-D-glucosamine 1-phosphate [periplasm] | several | - | phoE or ompF or ompN or ompC | -
ACGAtex: N-Acetyl-D-glucosamine transport via diffusion (extracellular to periplasm) | N-Acetyl-D-glucosamine [extracellular space] ⇌ N-Acetyl-D-glucosamine [periplasm] | several | - | phoE or ompF or ompN or ompC | -
ACMANAtex: N-acetyl-D-mannosamine transport via diffusion (extracellular to periplasm) | N-Acetyl-D-mannosamine [extracellular space] ⇌ N-Acetyl-D-mannosamine [periplasm] | several | - | phoE or ompF or ompN or ompC | -
ACMUMtex: N-acetylmuramate transport via diffusion (extracellular to periplasm) | N-Acetylmuramate [extracellular space] → N-Acetylmuramate [periplasm] | several | - | phoE or ompF or ompN or ompC | -
3PEPTtex: LalaDgluMdap (tripeptide) transport via diffusion (extracellular to periplasm) | L-alanine-D-glutamate-meso-2,6-diaminoheptanedioate [extracellular space] ⇌ L-alanine-D-glutamate-meso-2,6-diaminoheptanedioate [periplasm] | several | - | phoE or ompF or ompN or ompC | -
3UMPtex: 3UMP transport via diffusion (extracellular to periplasm) | 3 UMP [extracellular space] ⇌ 3 UMP [periplasm] | several | - | phoE or ompF or ompN or ompC | -
4HOXPACDtex: 4-hydroxyphenylacetaldehyde transport via diffusion (extracellular to periplasm) | 4-Hydroxyphenylacetaldehyde [extracellular space] ⇌ 4-Hydroxyphenylacetaldehyde [periplasm] | several | - | phoE or ompF or ompN or ompC | -
4PEPTtex: LalaDgluMdapDala (pentapeptide) transport via diffusion (extracellular to periplasm) | L-alanine-D-glutamate-meso-2,6-diaminoheptanedioate-D-alanine [extracellular space] ⇌ L-alanine-D-glutamate-meso-2,6-diaminoheptanedioate-D-alanine [periplasm] | several | - | phoE or ompF or ompN or ompC | -
5DGLCNtex: 5-Dehydro-D-gluconate transport via diffusion (extracellular to periplasm) | 5-Dehydro-D-gluconate [extracellular space] ⇌ 5-Dehydro-D-gluconate [periplasm] | several | - | phoE or ompF or ompC or ompN | -
AGMtex: Agmatine transport via diffusion (extracellular to periplasm) | Agmatine [extracellular space] ⇌ Agmatine [periplasm] | several | - | phoE or ompF or ompN or ompC | -
ACSERtex: O-Acetyl-L-serine transport via diffusion (extracellular to periplasm) | O-Acetyl-L-serine [extracellular space] ⇌ O-Acetyl-L-serine [periplasm] | several | - | ompN or ompC or phoE or ompF | -
ACtex: Acetate transport via diffusion (extracellular to periplasm) | Acetate [extracellular space] ⇌ Acetate [periplasm] | several | - | phoE or ompF or ompN or ompC | -
AKGtex: Alpha-ketoglutarate transport via diffusion (extracellular to periplasm) | 2-Oxoglutarate [extracellular space] ⇌ 2-Oxoglutarate [periplasm] | several | - | phoE or ompF or ompN or ompC | -
ADEtex: Adenine transport via diffusion (extracellular to periplasm) | Adenine [extracellular space] ⇌ Adenine [periplasm] | several | - | phoE or ompF or ompN or ompC | -
ALAALAtex: D-alanyl-D-alanine (DalaDala) transport via diffusion (extracellular to periplasm) | D-Alanyl-D-alanine [extracellular space] ⇌ D-Alanyl-D-alanine [periplasm] | several | - | phoE or ompF or ompN or ompC | -
ALAtex: L-alanine transport via diffusion (extracellular to periplasm) | L-Alanine [extracellular space] ⇌ L-Alanine [periplasm] | several | - | phoE or ompF or ompN or ompC | -
ALLTNtex: Allantoin transport via diffusion (extracellular to periplasm) | Allantoin [extracellular space] ⇌ Allantoin [periplasm] | several | - | phoE or ompF or ompN or ompC | -
ALLtex: Allose transport via diffusion (extracellular to periplasm) | D-Allose [extracellular space] ⇌ D-Allose [periplasm] | several | - | phoE or ompF or ompN or ompC | -
ASCBtex: L-ascorbate transport via diffusion (extracellular to periplasm) | L-Ascorbate [extracellular space] ⇌ L-Ascorbate [periplasm] | several | - | phoE or ompF or ompN or ompC | -
ASNtex: L-asparagine transport via diffusion (extracellular to periplasm) | L-Asparagine [extracellular space] ⇌ L-Asparagine [periplasm] | several | - | phoE or ompF or ompN or ompC | -
ASO3tex: Arsenite transport via diffusion (extracellular to periplasm) | Arsenite [extracellular space] ⇌ Arsenite [periplasm] | several | - | phoE or ompF or ompN or ompC | -
AMPtex: AMP transport via diffusion (extracellular to periplasm) | AMP [extracellular space] ⇌ AMP [periplasm] | several | - | ompC or ompF or ompN or phoE | -
ANHGMtex: GlcNAc-anhMurNAc transport via diffusion (extracellular to periplasm) | N-Acetyl-D-glucosamine(anhydrous)N-Acetylmuramic acid [extracellular space] ⇌ N-Acetyl-D-glucosamine(anhydrous)N-Acetylmuramic acid [periplasm] | several | - | phoE or ompF or ompN or ompC | -
ASPtex: L-aspartate transport via diffusion (extracellular to periplasm) | L-Aspartate [extracellular space] ⇌ L-Aspartate [periplasm] | several | - | phoE or ompF or ompN or ompC | -
CD2tex: Cadmium (Cd+2) transport via diffusion (extracellular to periplasm) | Cadmium [extracellular space] ⇌ Cadmium [periplasm] | several | - | phoE or ompF or ompN or ompC | -
BALAtex: Beta-alanine transport via diffusion (extracellular to periplasm) | Beta-Alanine [extracellular space] ⇌ Beta-Alanine [periplasm] | several | - | phoE or ompF or ompN or ompC | -
BTNtex: Biotin transport via diffusion (extracellular to periplasm) | Biotin [extracellular space] ⇌ Biotin [periplasm] | several | - | ompC or ompN or phoE or ompF | -
BUTSO3tex: Butanesulfonate transport via diffusion (extracellular to periplasm) | Butanesulfonate [extracellular space] ⇌ Butanesulfonate [periplasm] | several | - | phoE or ompF or ompN or ompC | -
CGLYtex: L-Cysteinylglycine transport via diffusion (extracellular to periplasm) | Cys Gly [extracellular space] ⇌ Cys Gly [periplasm] | several | - | phoE or ompF or ompN or ompC | -
CHLtex: Choline transport via diffusion (extracellular to periplasm) | Choline [extracellular space] ⇌ Choline [periplasm] | several | - | phoE or ompF or ompN or ompC | -
BUTtex: Butyrate transport via diffusion (extracellular to periplasm) | Butyrate (n-C4:0) [extracellular space] ⇌ Butyrate (n-C4:0) [periplasm] | several | - | phoE or ompF or ompN or ompC | -
CA2tex: Calcium (Ca+2) transport via diffusion (extracellular to periplasm) | Calcium [extracellular space] ⇌ Calcium [periplasm] | several | 3.6.3.8 | phoE or ompF or ompN or ompC | -
CHTBStex: Chitobiose transport via diffusion (extracellular to periplasm) | N,N'-diacetylchitobiose [extracellular space] ⇌ N,N'-diacetylchitobiose [periplasm] | several | - | ompC or ompF or ompN or phoE | -
CITtex: Citrate transport via diffusion (extracellular to periplasm) | Citrate [extracellular space] ⇌ Citrate [periplasm] | several | - | phoE or ompF or ompN or ompC | -
CLtex: Chloride (Cl-1) transport via diffusion (extracellular to periplasm) | Chloride [extracellular space] ⇌ Chloride [periplasm] | several | - | phoE or ompF or ompN or ompC | -
CMPtex: CMP transport via diffusion (extracellular to periplasm) | CMP [extracellular space] ⇌ CMP [periplasm] | several | - | phoE or ompF or ompN or ompC | -
CMtex: Chloramphenicol transport via diffusion (extracellular to periplasm) | Chloramphenicol [extracellular space] ⇌ Chloramphenicol [periplasm] | several | - | ompN or ompC or ompF or phoE | -
CO2tex: CO2 transport via diffusion (extracellular to periplasm) | CO2 [extracellular space] ⇌ CO2 [periplasm] | several | - | phoE or ompF or ompN or ompC | -
COBALT2tex: Cobalt (Co+2) transport via diffusion (extracellular to periplasm) | Co2+ [extracellular space] ⇌ Co2+ [periplasm] | several | - | phoE or ompF or ompN or ompC | -
CYANtex: Cyanide transport via diffusion (extracellular to periplasm) | Hydrogen cyanide [extracellular space] ⇌ Hydrogen cyanide [periplasm] | several | - | phoE or ompF or ompN or ompC | -
CYNTtex: Cyanate transport via diffusion (extracellular to periplasm) | Cyanate [extracellular space] ⇌ Cyanate [periplasm] | several | - | phoE or ompF or ompN or ompC | -
CYSDtex: D-cysteine transport via diffusion (extracellular to periplasm) | D-Cysteine [extracellular space] ⇌ D-Cysteine [periplasm] | several | - | phoE or ompF or ompN or ompC | -
CYStex: L-cysteine transport via diffusion (extracellular to periplasm) | L-Cysteine [extracellular space] ⇌ L-Cysteine [periplasm] | several | - | phoE or ompF or ompN or ompC | -
CRNDtex: D-carnitine transport via diffusion (extracellular to periplasm) | D-Carnitine [extracellular space] ⇌ D-Carnitine [periplasm] | several | - | ompN or ompC or ompF or phoE | -
CRNtex: L-carnitine transport via diffusion (extracellular to periplasm) | L-Carnitine [extracellular space] ⇌ L-Carnitine [periplasm] | several | - | phoE or ompF or ompN or ompC | -
CYTDtex: Cytidine transport via diffusion (extracellular to periplasm) | Cytidine [extracellular space] ⇌ Cytidine [periplasm] | several | - | phoE or ompF or ompN or ompC | -
CSNtex: Cytosine transport via diffusion (extracellular to periplasm) | Cytosine [extracellular space] ⇌ Cytosine [periplasm] | several | - | phoE or ompF or ompN or ompC | -
D_LACtex: D-lactate transport via diffusion (extracellular to periplasm) | D-Lactate [extracellular space] ⇌ D-Lactate [periplasm] | several | - | phoE or ompF or ompN or ompC | -
CU2tex: Copper (Cu+2) transport via diffusion (extracellular to periplasm) | Copper [extracellular space] ⇌ Copper [periplasm] | several | - | ompC or phoE or ompF or ompN | -
CUtex: Copper (Cu+1) transport via diffusion (extracellular to periplasm) | Cu+ [extracellular space] ⇌ Cu+ [periplasm] | several | - | phoE or ompF or ompN or ompC | -
DALAtex: D-Alanine transport via diffusion (extracellular to periplasm) | D-Alanine [extracellular space] ⇌ D-Alanine [periplasm] | several | - | phoE or ompF or ompN or ompC | -
DAMPtex: DAMP transport via diffusion (extracellular to periplasm) | DAMP [extracellular space] ⇌ DAMP [periplasm] | several | - | phoE or ompF or ompN or ompC | -
DDGLCNtex: 2-dehydro-3-deoxy-D-gluconate transport via diffusion (extracellular to periplasm) | 2-Dehydro-3-deoxy-D-gluconate [extracellular space] ⇌ 2-Dehydro-3-deoxy-D-gluconate [periplasm] | several | - | ompF or ompN or ompC or phoE | -
DAPtex: 1,5-Diaminopentane transport via diffusion (extracellular to periplasm) | 1,5-Diaminopentane [extracellular space] ⇌ 1,5-Diaminopentane [periplasm] | several | - | phoE or ompF or ompN or ompC | -
DGMPtex: DGMP transport via diffusion (extracellular to periplasm) | DGMP [extracellular space] ⇌ DGMP [periplasm] | several | - | phoE or ompF or ompN or ompC | -
DGSNtex: Deoxyguanosine transport via diffusion (extracellular to periplasm) | Deoxyguanosine [extracellular space] ⇌ Deoxyguanosine [periplasm] | several | - | phoE or ompF or ompN or ompC | -
ARBTtex: Arbutin transport via diffusion (extracellular to periplasm) | Arbutin [extracellular space] → Arbutin [periplasm] | several | - | ompC or ompN or phoE or ompF | -
DCAtex: Decanoate transport via diffusion (extracellular to periplasm) | Decanoate (n-C10:0) [extracellular space] ⇌ Decanoate (n-C10:0) [periplasm] | several | - | phoE or ompF or ompN or ompC | -
DHAtex: Dihydroxyacetone transport via diffusion (extracellular to periplasm) | Dihydroxyacetone [extracellular space] ⇌ Dihydroxyacetone [periplasm] | several | - | phoE or ompF or ompN or ompC | -
DCMPtex: DCMP transport via diffusion (extracellular to periplasm) | DCMP [extracellular space] ⇌ DCMP [periplasm] | several | - | phoE or ompF or ompN or ompC | -
ARBtex: L-arabinose transport via diffusion (extracellular to periplasm) | L-Arabinose [extracellular space] ⇌ L-Arabinose [periplasm] | several | - | phoE or ompF or ompN or ompC | -
DOPAtex: Dopamine transport via diffusion (extracellular to periplasm) | Dopamine [extracellular space] ⇌ Dopamine [periplasm] | several | - | phoE or ompF or ompN or ompC | -
DOXRBCNtex: Doxorubicin transport via diffusion (extracellular to periplasm) | Doxorubicin [extracellular space] ⇌ Doxorubicin [periplasm] | several | - | ompN or ompC or ompF or phoE | -
DSERtex: D-serine transport via diffusion (extracellular to periplasm) | D-Serine [extracellular space] ⇌ D-Serine [periplasm] | several | - | phoE or ompF or ompN or ompC | -
DIMPtex: DIMP transport via diffusion (extracellular to periplasm) | DIMP C10H12N4O7P [extracellular space] ⇌ DIMP C10H12N4O7P [periplasm] | several | - | phoE or ompF or ompN or ompC | -
DINStex: Deoxyinosine transport via diffusion (extracellular to periplasm) | Deoxyinosine [extracellular space] ⇌ Deoxyinosine [periplasm] | several | - | phoE or ompF or ompN or ompC | -
DTMPtex: DTMP transport via diffusion (extracellular to periplasm) | DTMP [extracellular space] ⇌ DTMP [periplasm] | several | - | phoE or ompF or ompN or ompC | -
DUMPtex: DUMP transport via diffusion (extracellular to periplasm) | DUMP [extracellular space] ⇌ DUMP [periplasm] | several | - | phoE or ompF or ompN or ompC | -
ARGtex: L-arginine transport via diffusion (extracellular to periplasm) | L-Arginine [extracellular space] ⇌ L-Arginine [periplasm] | several | - | phoE or ompF or ompN or ompC | -
DMSOtex: Dimethyl sulfoxide transport via diffusion (extracellular to periplasm) | Dimethyl sulfoxide [extracellular space] ⇌ Dimethyl sulfoxide [periplasm] | several | - | phoE or ompF or ompN or ompC | -
DMStex: Dimethyl sulfide transport via diffusion (extracellular to periplasm) | Dimethyl sulfide [extracellular space] ⇌ Dimethyl sulfide [periplasm] | several | - | phoE or ompF or ompN or ompC | -
ETHAtex: Ethanolamine transport via diffusion (extracellular) | Ethanolamine [extracellular space] ⇌ Ethanolamine [periplasm] | several | - | phoE or ompF or ompN or ompC | -
ETHSO3tex: Ethanesulfonate transport via diffusion (extracellular to periplasm) | Ethanesulfonate [extracellular space] ⇌ Ethanesulfonate [periplasm] | several | - | phoE or ompF or ompN or ompC | -
ETOHtex: Ethanol transport via diffusion (extracellular to periplasm) | Ethanol [extracellular space] ⇌ Ethanol [periplasm] | several | - | phoE or ompF or ompN or ompC | -
F6Ptex: Fructose 6-phosphate transport via diffusion (extracellular to periplasm) | D-Fructose 6-phosphate [extracellular space] ⇌ D-Fructose 6-phosphate [periplasm] | several | - | phoE or ompF or ompN or ompC | -
FORtex: Formate transport via diffusion (extracellular to periplasm) | Formate [extracellular space] ⇌ Formate [periplasm] | several | - | phoE or ompF or ompN or ompC | -
FRULYStex: Fructoselysine transporter via diffusion (extracellular) | Fructoselysine [extracellular space] ⇌ Fructoselysine [periplasm] | several | - | phoE or ompF or ompN or ompC | -
FRUURtex: D-fructuronate transport via diffusion (extracellular) | D-Fructuronate [extracellular space] ⇌ D-Fructuronate [periplasm] | several | - | phoE or ompF or ompN or ompC | -
FRUtex: D-fructose transport via diffusion (extracellular to periplasm) | D-Fructose [extracellular space] ⇌ D-Fructose [periplasm] | several | - | phoE or ompF or ompN or ompC | -
FUCtex: L-fucose transport via diffusion (extracellular to periplasm) | L-Fucose [extracellular space] ⇌ L-Fucose [periplasm] | several | - | phoE or ompF or ompN or ompC | -
FUMtex: Fumarate transport via diffusion (extracellular to periplasm) | Fumarate [extracellular space] ⇌ Fumarate [periplasm] | several | - | phoE or ompF or ompN or ompC | -
FUSAtex: Fusidic acid transport via diffusion (extracellular to periplasm) | Fusidic acid [extracellular space] ⇌ Fusidic acid [periplasm] | several | - | ompN or ompC or ompF or phoE | -
G1Ptex: D-glucose 1-phosphate transport via diffusion | D-Glucose 1-phosphate [extracellular space] ⇌ D-Glucose 1-phosphate [periplasm] | several | - | phoE or ompF or ompN or ompC | -
FALDtex: Formaldehyde transport via diffusion (extracellular to periplasm) | Formaldehyde [extracellular space] ⇌ Formaldehyde [periplasm] | several | - | phoE or ompF or ompN or ompC | -
G3PCtex: Glycero-3-phosphocholine transport via diffusion (extracellular to periplasm) | Sn-Glycero-3-phosphocholine [extracellular space] ⇌ Sn-Glycero-3-phosphocholine [periplasm] | several | - | phoE or ompF or ompN or ompC | -
G3PEtex: Glycero-3-phosphoethanolamine transport via diffusion (extracellular to periplasm) | Sn-Glycero-3-phosphoethanolamine [extracellular space] ⇌ Sn-Glycero-3-phosphoethanolamine [periplasm] | several | - | ompF or ompN or ompC or phoE | -
G3PGtex: Glycerophoglycerol transport via diffusion (extracellular to periplasm) | Glycerophosphoglycerol [extracellular space] ⇌ Glycerophosphoglycerol [periplasm] | several | - | phoE or ompF or ompN or ompC | -
G3PItex: Glycero-3-phospho-1-inositol transport via diffusion (extracellular to periplasm) | Sn-Glycero-3-phospho-1-inositol [extracellular space] ⇌ Sn-Glycero-3-phospho-1-inositol [periplasm] | several | - | phoE or ompF or ompN or ompC | -
G3PStex: Glycerophosphserine transport via diffusion (extracellular to periplasm) | Glycerophosphoserine [extracellular space] ⇌ Glycerophosphoserine [periplasm] | several | - | phoE or ompF or ompN or ompC | -
FE2tex: Iron (II) transport via diffusion (extracellular to periplasm) | Fe2+ [extracellular space] ⇌ Fe2+ [periplasm] | several | - | phoE or ompF or ompN or ompC | -
G6Ptex: Glucose 6-phosphate transport via diffusion (extracellular to periplasm) | D-Glucose 6-phosphate [extracellular space] ⇌ D-Glucose 6-phosphate [periplasm] | several | - | phoE or ompF or ompN or ompC | -
GAL1Ptex: D-galactose 1-phosphate transport via diffusion (extracellular to periplasm) | Alpha-D-Galactose 1-phosphate [extracellular space] ⇌ Alpha-D-Galactose 1-phosphate [periplasm] | several | - | phoE or ompF or ompN or ompC | -
GALBDtex: Beta D-galactose transport via diffusion (extracellular to periplasm) | Beta D-Galactose [extracellular space] ⇌ Beta D-Galactose [periplasm] | several | - | phoE or ompF or ompN or ompC | -
GLCNtex: D-gluconate transport via diffusion (extracellular to periplasm) | D-Gluconate [extracellular space] ⇌ D-Gluconate [periplasm] | several | - | phoE or ompF or ompN or ompC | -
GALCTNLtex: L-galactonate transport via diffusion (extracellular to periplasm) | L-Galactonate [extracellular space] ⇌ L-Galactonate [periplasm] | several | - | ompC or ompN or ompF or phoE | -
GALCTNtex: D-galactonate transport via diffusion (extracellular to periplasm) | D-Galactonate [extracellular space] ⇌ D-Galactonate [periplasm] | several | - | phoE or ompF or ompN or ompC | -
GALCTtex: D-galactarte transport via diffusion (extracellular to periplasm) | D-Galactarate [extracellular space] ⇌ D-Galactarate [periplasm] | several | - | phoE or ompF or ompN or ompC | -
GLCRtex: D-glucarate transport via diffusion (extracellular to periplasm) | D-Glucarate [extracellular space] ⇌ D-Glucarate [periplasm] | several | - | phoE or ompF or ompN or ompC | -
GLCUR1Ptex: D-glucuronate 1-phosphate transport via diffusion (extracellular to periplasm) | D-Glucuronate 1-phosphate [extracellular space] ⇌ D-Glucuronate 1-phosphate [periplasm] | several | - | phoE or ompF or ompN or ompC | -
GALTtex: Galactitol transport via diffusion (extracellular to periplasm) | Galactitol [extracellular space] ⇌ Galactitol [periplasm] | several | - | phoE or ompF or ompN or ompC | -
GLCURtex: D-glucuronat transport via diffusion (extracellular to periplasm) | D-Glucuronate [extracellular space] ⇌ D-Glucuronate [periplasm] | several | - | phoE or ompF or ompN or ompC | -
GALURtex: D-galacturonate transport via diffusion (extracellular to periplasm) | D-Galacturonate [extracellular space] ⇌ D-Galacturonate [periplasm] | several | - | phoE or ompF or ompN or ompC | -
GLCtex_copy1: Glucose transport via diffusion (extracellular to periplasm) | D-Glucose [extracellular space] ⇌ D-Glucose [periplasm] | several | - | phoE or ompF or ompN or ompC | -
GLNtex: L-glutamine transport via diffusion (extracellular to periplasm) | L-Glutamine [extracellular space] ⇌ L-Glutamine [periplasm] | several | - | phoE or ompF or ompN or ompC | -
GALtex: D-galactose transport via diffusion (extracellular to periplasm) | D-Galactose [extracellular space] ⇌ D-Galactose [periplasm] | several | - | phoE or ompF or ompN or ompC | -
GAMAN6Ptex: D-glucosamine 6-phosphate transport via diffusion (extracellular to periplasm) | D-Glucosamine 6-phosphate [extracellular space] ⇌ D-Glucosamine 6-phosphate [periplasm] | several | - | phoE or ompF or ompN or ompC | -
GAMtex: D-glucosamine transport via diffusion (extracellular to periplasm) | D-Glucosamine [extracellular space] ⇌ D-Glucosamine [periplasm] | several | - | phoE or ompF or ompN or ompC | -
GBBTNtex: Gamma-butyrobetaine transport via diffusion (extracellular to periplasm) | Gamma-butyrobetaine [extracellular space] ⇌ Gamma-butyrobetaine [periplasm] | several | - | phoE or ompF or ompN or ompC | -
GLUtex: L-glutamate transport via diffusion (extracellular to periplasm) | L-Glutamate [extracellular space] ⇌ L-Glutamate [periplasm] | several | - | phoE or ompF or ompN or ompC | -
GLYALDtex: Glyceraldehyde transport via diffusion (extracellular to periplasm) | D-Glyceraldehyde [extracellular space] ⇌ D-Glyceraldehyde [periplasm] | several | - | phoE or ompF or ompN or ompC | -
GDPtex: GDP transport via diffusion (extracellular to periplasm) | GDP [extracellular space] ⇌ GDP [periplasm] | several | - | ompN or ompC or ompF or phoE | -
FE3tex: Iron (III) transport via diffusion (extracellular to periplasm) | Iron (Fe3+) [extracellular space] ⇌ Iron (Fe3+) [periplasm] | several | - | phoE or ompF or ompN or ompC | -
GLYBtex: Glycine betaine transport via diffusion (extracellular to periplasm) | Glycine betaine [extracellular space] ⇌ Glycine betaine [periplasm] | several | - | phoE or ompF or ompN or ompC | -